CH8-bin.7 (IdunBurgos/Enrichment_cultures_GEM_analysis): Reactions with no subsystem
Organism: an organism or community that the file does not name
177 reactions and 6 genes.

1. Alcohol dehydrogenase  forward rxn  ethanol   acetaldehyde (ALCDpp)
   Ethanol + Pyrroloquinoline-quinone => Acetaldehyde + Reduced pyrroloquinoline-quinone  (periplasm)

2. Cysteine lyase (nadph) (CYSLY3)
   L-Cysteine + H+ + NADPH => L-Alanine + Hydrogen sulfide + NADP+  (cytosol)
   Genes: gene259
   MetaNetX MNXR97005

3. Biomass reaction (Growth)
   0.000223 10-Formyltetrahydrofolate + 0.513689 L-Alanine + 0.000223 S-Adenosyl-L-methionine + 0.295792 L-Arginine + 0.241055 L-Asparagine + 0.241055 L-Aspartate + 54.1248 ATP + 0.005205 Calcium + 0.005205 Chloride + 0.000576 CoA + 0.0001 Co2+ + 0.133508 CTP + 0.000709 Copper + 0.09158 L-Cysteine + 0.026166 DATP + 0.027017 DCTP + 0.027017 DGTP + 0.026166 DTTP + 0.000223 FAD + 0.006715 Fe2+ + 0.007808 Iron (Fe3+) + 0.26316 L-Glutamine + 0.26316 L-Glutamate + 0.612638 Glycine + 0.215096 GTP + 48.6015 H2O + 0.094738 L-Histidine + 0.290529 L-Isoleucine + 0.195193 Potassium + 0.450531 L-Leucine + 0.343161 L-Lysine + 0.153686 L-Methionine + 0.008675 Magnesium + 0.000223 5,10-Methylenetetrahydrofolate + 0.000691 Manganese + 0.0001 Menaquinol 8 + 0.001831 NAD+ + 0.000447 NADP+ + 0.185265 L-Phenylalanine + 0.221055 L-Proline + 0.000223 Pyridoxal 5'-phosphate + 0.000223 Riboflavin C17H20N4O6 + 0.215792 L-Serine + 0.004338 Sulfate + 0.000223 5,6,7,8-Tetrahydrofolate + 0.000223 Thiamine diphosphate + 0.253687 L-Threonine + 0.056843 L-Tryptophan + 0.137896 L-Tyrosine + 0.1 Undecaprenyl-diphospho-N-acetylmuramoyl-(N-acetylglucosamine)-L-ala-D-glu-meso-2,6-diaminopimeloyl-D-ala-D-ala + 0.144104 UTP + 0.423162 L-Valine + 0.000341 Zinc => 53.95 ADP + 53.95 H+ + 53.9457 Phosphate + 0.773903 Diphosphate  (cytosol)

4. 1 4 dihydroxy 2 naphthoate octaprenyltransferase (DHNAOT_1)
   1,4-Dihydroxy-2-naphthoate + NAD+ + All-trans-Octaprenyl diphosphate => 2-Demethylmenaquinone 8 + CO2 + NADH + Diphosphate  (cytosol)

5. Metb1 (rev) (METB2)
   O Acetyl L homoserine + L-Cysteine <=> Acetate + L-Cystathionine + H+  (cytosol)

6. MTAM_1
   5-Formyltetrahydrofolate + H+ <=> H2O + 5,10-Methenyltetrahydrofolate  (cytosol)

7. NADH oxidase (NOX), EC 1.6.3.1, 1.6.3.3
   H+ + NADH + O2 => Hydrogen peroxide + NAD+  (cytosol)
   Genes: gene410 or (gene1351 and gene1352)
   Rhea 11264, 11265; KEGG R07171; MetaNetX MNXR102010

8. Urease (UREA_1)
   H2O + Urea => CO2 + 2 Ammonia  (cytosol)

9. Meso-2,6-Diaminoheptanedioate exchange (EX_26dap__M_e)
   Meso-2,6-Diaminoheptanedioate <=>  (extracellular space)

10. 2 Phosphoglycolate exchange (EX_2pglyc_e)
   2-Phosphoglycolate <=>  (extracellular space)

11. L-alanine-L-glutamate exchange (EX_LalaLglu_e)
   L-alanine-L-glutamate <=>  (extracellular space)

12. Alpha L Arabinan exchange (EX_Larab_e)
   Alpha L Arabinan <=>  (extracellular space)

13. Acetate exchange (EX_ac_e)
   Acetate <=>  (extracellular space)

14. Acetaldehyde exchange (EX_acald_e)
   Acetaldehyde <=>  (extracellular space)

15. EX actn R LPAREN e RPAREN (EX_actn__R_e)
   R Acetoin <=>  (extracellular space)

16. Adenine exchange (EX_ade_e)
   Adenine <=>  (extracellular space)

17. 2-Oxoglutarate exchange (EX_akg_e)
   2-Oxoglutarate <=>  (extracellular space)

18. Ala L asp L exchange (EX_ala_L_asp__L_e)
   Ala L asp L <=>  (extracellular space)

19. Ala L glu L exchange (EX_ala_L_glu__L_e)
   Ala L glu L <=>  (extracellular space)

20. D-Alanine exchange (EX_ala__D_e)
   D-Alanine <=>  (extracellular space)

21. L-Alanine exchange (EX_ala__L_e)
   L-Alanine <=>  (extracellular space)

22. D-Alanyl-D-alanine exchange (EX_alaala_e)
   D-Alanyl-D-alanine <=>  (extracellular space)

23. N-Acetyl-D-glucosamine(anhydrous)N-Acetylmuramic acid exchange (EX_anhgm_e)
   N-Acetyl-D-glucosamine(anhydrous)N-Acetylmuramic acid <=>  (extracellular space)

24. L-Arabinose exchange (EX_arab__L_e)
   L-Arabinose <=>  (extracellular space)

25. Alpha-L-Arabinan (3 subunits) exchange (EX_araban__L_e)
   Alpha-L-Arabinan (3 subunits) <=>  (extracellular space)

26. L-Arginine exchange (EX_arg__L_e)
   L-Arginine <=>  (extracellular space)

27. L-Asparagine exchange (EX_asn__L_e)
   L-Asparagine <=>  (extracellular space)

28. L-Aspartate exchange (EX_asp__L_e)
   L-Aspartate <=>  (extracellular space)

29. Biotin exchange (EX_btn_e)
   Biotin <=>  (extracellular space)

30. Butanol exchange (EX_btoh_e)
   Butanol <=>  (extracellular space)

31. Butyrate (n-C4:0) exchange (EX_but_e)
   Butyrate (n-C4:0) <=>  (extracellular space)

32. Benzoate exchange (EX_bz_e)
   Benzoate <=>  (extracellular space)

33. Calcium exchange (EX_ca2_e), EC 3.6.3.8
   Calcium <=>  (extracellular space)

34. Cellulose (n=4 repeating units) exchange (EX_cell4_e)
   Cellulose (n=4 repeating units) <=>  (extracellular space)

35. Cellobiose exchange (EX_cellb_e)
   Cellobiose <=>  (extracellular space)

36. Cys-Gly exchange (EX_cgly_e)
   Cys Gly <=>  (extracellular space)

37. Choline exchange (EX_chol_e)
   Choline <=>  (extracellular space)

38. Citrate exchange (EX_cit_e)
   Citrate <=>  (extracellular space)

39. Chloride exchange (EX_cl_e)
   Chloride <=>  (extracellular space)

40. CO2 exchange (EX_co2_e)
   CO2 <=>  (extracellular space)

41. EX co LPAREN e RPAREN (EX_co_e)
   Carbon monoxide <=>  (extracellular space)

42. Co2+ exchange (EX_cobalt2_e)
   Co2+ <=>  (extracellular space)

43. Cu2+ exchange (EX_cu2_e)
   Copper <=>  (extracellular space)

44. L-Cysteine exchange (EX_cys__L_e)
   L-Cysteine <=>  (extracellular space)

45. Dextrin exchange (EX_dextrin_e)
   Dextrin <=>  (extracellular space)

46. Enterochelin exchange (EX_enter_e)
   Enterochelin <=>  (extracellular space)

47. Ethanolamine exchange (EX_etha_e)
   Ethanolamine <=>  (extracellular space)

48. D-fructose 6-phosphate exchange (EX_f6p_e)
   D-Fructose 6-phosphate <=>  (extracellular space)

49. Fe2+ exchange (EX_fe2_e)
   Fe2+ <=>  (extracellular space)

50. Fe3+ exchange (EX_fe3_e)
   Iron (Fe3+) <=>  (extracellular space)

51. Ferrypyoverdine  P putida KT2440 specific  exchange (EX_fe3pyovd_kt_e)
   Ferrypyoverdine P putida KT2440 specific <=>  (extracellular space)

52. Fe-enterobactin exchange (EX_feenter_e)
   Fe-enterobactin <=>  (extracellular space)

53. EX fol LPAREN e RPAREN (EX_fol_e)
   Folate <=>  (extracellular space)

54. Formate exchange (EX_for_e)
   Formate <=>  (extracellular space)

55. Fumarate exchange (EX_fum_e)
   Fumarate <=>  (extracellular space)

56. Glycerophosphoglycerol exchange (EX_g3pg_e)
   Glycerophosphoglycerol <=>  (extracellular space)

57. Beta D-Galactose exchange (EX_gal_bD_e)
   Beta D-Galactose <=>  (extracellular space)

58. D-Galactose exchange (EX_gal_e)
   D-Galactose <=>  (extracellular space)

59. D-Glucosamine 6-phosphate exchange (EX_gam6p_e)
   D-Glucosamine 6-phosphate <=>  (extracellular space)

60. Glycolaldehyde exchange (EX_gcald_e)
   Glycolaldehyde <=>  (extracellular space)

61. D-Glucose exchange (EX_glc__D_e)
   D-Glucose <=>  (extracellular space)

62. L-Glutamine exchange (EX_gln__L_e)
   L-Glutamine <=>  (extracellular space)

63. L-Glutamate exchange (EX_glu__L_e)
   L-Glutamate <=>  (extracellular space)

64. Beta-1,3/1,4-glucan (Barley, n=4, Glc beta1->3,4 Glc) exchange (EX_glucan4_e)
   Beta-1,3/1,4-glucan (Barley, n=4, Glc beta1->3,4 Glc) <=>  (extracellular space)

65. Beta-1,3/1,4-glucan (Barley, n=6, Glc beta1->3,4 Glc) exchange (EX_glucan6_e)
   Beta-1,3/1,4-glucan (Barley, n=6, Glc beta1->3,4 Glc) <=>  (extracellular space)

66. Gly asn L exchange (EX_gly_asn__L_e)
   Gly asn L <=>  (extracellular space)

67. Gly asp L exchange (EX_gly_asp__L_e)
   Gly asp L <=>  (extracellular space)

68. Glycine exchange (EX_gly_e)
   Glycine <=>  (extracellular space)

69. Gly glu L exchange (EX_gly_glu__L_e)
   Gly glu L <=>  (extracellular space)

70. Gly pro L exchange (EX_gly_pro__L_e)
   Gly pro L C7H12N2O3 <=>  (extracellular space)

71. Glycerol 3-phosphate exchange (EX_glyc3p_e)
   Glycerol 3-phosphate <=>  (extracellular space)

72. Glycolate exchange (EX_glyclt_e)
   Glycolate <=>  (extracellular space)

73. Guanosine exchange (EX_gsn_e)
   Guanosine <=>  (extracellular space)

74. Oxidized glutathione exchange (EX_gthox_e)
   Oxidized glutathione <=>  (extracellular space)

75. Reduced glutathione exchange (EX_gthrd_e)
   Reduced glutathione <=>  (extracellular space)

76. Guanine exchange (EX_gua_e)
   Guanine <=>  (extracellular space)

77. Hydrogen peroxide exchange (EX_h2o2_e)
   Hydrogen peroxide <=>  (extracellular space)

78. H2O exchange (EX_h2o_e)
   H2O <=>  (extracellular space)

79. Hydrogen sulfide exchange (EX_h2s_e)
   Hydrogen sulfide <=>  (extracellular space)

80. H+ exchange (EX_h_e)
   H+ <=>  (extracellular space)

81. L-Histidine exchange (EX_his__L_e)
   L-Histidine <=>  (extracellular space)

82. Hexanoate (n-C6:0) exchange (EX_hxa_e)
   Hexanoate (n-C6:0) <=>  (extracellular space)

83. Hypoxanthine exchange (EX_hxan_e)
   Hypoxanthine <=>  (extracellular space)

84. L-Isoleucine exchange (EX_ile__L_e)
   L-Isoleucine <=>  (extracellular space)

85. Myo-Inositol exchange (EX_inost_e)
   Myo-Inositol <=>  (extracellular space)

86. K+ exchange (EX_k_e)
   Potassium <=>  (extracellular space)

87. Lactose exchange (EX_lcts_e)
   Lactose <=>  (extracellular space)

88. L-Leucine exchange (EX_leu__L_e)
   L-Leucine <=>  (extracellular space)

89. Laminaribiose exchange (EX_lmn2_e)
   Laminaribiose <=>  (extracellular space)

90. L-Lysine exchange (EX_lys__L_e)
   L-Lysine <=>  (extracellular space)

91. L-Lyxose exchange (EX_lyx__L_e)
   L-Lyxose <=>  (extracellular space)

92. EX_m4po_e
   4-methylphenol <=>  (extracellular space)

93. Maltose exchange (EX_malt_e)
   Maltose <=>  (extracellular space)

94. EX malthp LPAREN e RPAREN (EX_malthp_e)
   Maltoheptaose <=>  (extracellular space)

95. Maltohexaose exchange (EX_malthx_e)
   Maltohexaose <=>  (extracellular space)

96. Maltotriose exchange (EX_malttr_e)
   Maltotriose <=>  (extracellular space)

97. D Mannose 1 phosphate exchange (EX_man1p_e)
   D-Mannose 1-phosphate <=>  (extracellular space)

98. Mannobiose (beta-1,4) exchange (EX_manb_e)
   Mannobiose (beta-1,4) <=>  (extracellular space)

99. Mannotriose (beta-1,4) exchange (EX_mantr_e)
   Mannotriose (beta-1,4) <=>  (extracellular space)

100. Melibiose exchange (EX_melib_e)
   Melibiose <=>  (extracellular space)

101. Met L ala L exchange (EX_met_L_ala__L_e)
   Met L ala L C8H16N2O3S <=>  (extracellular space)

102. D-Methionine exchange (EX_met__D_e)
   D-Methionine <=>  (extracellular space)

103. L-Methionine exchange (EX_met__L_e)
   L-Methionine <=>  (extracellular space)

104. L methionine R oxide exchange (EX_metox__R_e)
   L methionine R oxide <=>  (extracellular space)

105. L Methionine S oxide exchange (EX_metox_e)
   L Methionine S oxide <=>  (extracellular space)

106. Mg exchange (EX_mg2_e)
   Magnesium <=>  (extracellular space)

107. Mn2+ exchange (EX_mn2_e)
   Manganese <=>  (extracellular space)

108. Nitrous oxide exchange (EX_n2o_e)
   Nitrous oxide <=>  (extracellular space)

109. Nicotinate exchange (EX_nac_e)
   Nicotinate <=>  (extracellular space)

110. Ammonia exchange (EX_nh4_e)
   Ammonium <=>  (extracellular space)

111. Nitrite exchange (EX_no2_e)
   Nitrite <=>  (extracellular space)

112. Nitrate exchange (EX_no3_e)
   Nitrate <=>  (extracellular space)

113. Ornithine exchange (EX_orn_e)
   Ornithine <=>  (extracellular space)

114. L-Phenylalanine exchange (EX_phe__L_e)
   L-Phenylalanine <=>  (extracellular space)

115. Protoheme exchange (EX_pheme_e)
   Protoheme <=>  (extracellular space)

116. Phosphate exchange (EX_pi_e)
   Phosphate <=>  (extracellular space)

117. (R)-Pantothenate exchange (EX_pnto__R_e)
   (R)-Pantothenate <=>  (extracellular space)

118. Propionate exchange (EX_ppa_e)
   Propionate (n-C3:0) <=>  (extracellular space)

119. L-Proline exchange (EX_pro__L_e)
   L-Proline <=>  (extracellular space)

120. EX_prohisglu_e
   Proline-histidine-glutamine tripeptide <=>  (extracellular space)

121. Putrescine exchange (EX_ptrc_e)
   Putrescine <=>  (extracellular space)

122. Pyridoxine exchange (EX_pydxn_e)
   Pyridoxine <=>  (extracellular space)

123. Pyoverdine  P putida specific  exchange (EX_pyovd_kt_e)
   Pyoverdine P putida specific <=>  (extracellular space)

124. Quinate exchange (EX_quin_e)
   Quinate <=>  (extracellular space)

125. Raffinose exchange (EX_raffin_e)
   Raffinose <=>  (extracellular space)

126. D-Ribose exchange (EX_rib__D_e)
   D-Ribose <=>  (extracellular space)

127. Riboflavin exchange (EX_ribflv_e)
   Riboflavin C17H20N4O6 <=>  (extracellular space)

128. L-Rhamnose exchange (EX_rmn_e)
   L-Rhamnose <=>  (extracellular space)

129. EX s LPAREN e RPAREN (EX_s_e)
   Sulfur <=>  (extracellular space)

130. Salmochelin S4 exchange (EX_salchs4_e)
   Salmochelin-S4 <=>  (extracellular space)

131. Salmochelin S4 Fe III exchange (EX_salchs4fe_e)
   Salmochelin-S4-Fe-III <=>  (extracellular space)

132. Selenate exchange (EX_sel_e)
   Selenate <=>  (extracellular space)

133. L-Serine exchange (EX_ser__L_e)
   L-Serine <=>  (extracellular space)

134. EX_serglugly_e
   Serine-glutamine-glycine tripeptide <=>  (extracellular space)

135. Sulfite exchange (EX_so3_e)
   Sulfite <=>  (extracellular space)

136. Sulfate exchange (EX_so4_e)
   Sulfate <=>  (extracellular space)

137. Spermidine exchange (EX_spmd_e)
   Spermidine <=>  (extracellular space)

138. Sucrose exchange (EX_sucr_e)
   Sucrose <=>  (extracellular space)

139. Thiamin exchange (EX_thm_e)
   Thiamin <=>  (extracellular space)

140. L-Threonine exchange (EX_thr__L_e)
   L-Threonine <=>  (extracellular space)

141. EX_tmam_e
   Trimethylamine <=>  (extracellular space)

142. Trehalose exchange (EX_tre_e)
   Trehalose <=>  (extracellular space)

143. L-Tryptophan exchange (EX_trp__L_e)
   L-Tryptophan <=>  (extracellular space)

144. Thiosulfate exchange (EX_tsul_e)
   Thiosulfate <=>  (extracellular space)

145. L-Tyrosine exchange (EX_tyr__L_e)
   L-Tyrosine <=>  (extracellular space)

146. Undecaprenyl phosphate exchange (EX_udcpp_e)
   Undecaprenyl phosphate <=>  (extracellular space)

147. Uracil exchange (EX_ura_e)
   Uracil <=>  (extracellular space)

148. L-Valine exchange (EX_val__L_e)
   L-Valine <=>  (extracellular space)

149. Xanthine exchange (EX_xan_e)
   Xanthine <=>  (extracellular space)

150. Xylotriose exchange (EX_xyl3_e)
   Xylotriose <=>  (extracellular space)

151. D-Xylose exchange (EX_xyl__D_e)
   D-Xylose <=>  (extracellular space)

152. Xylan (4 backbone units, 1 glcur side chain) exchange (EX_xylan4_e)
   Xylan (4 backbone units, 1 glcur side chain) <=>  (extracellular space)

153. Xylan (8 backbone units, 2 glcur side chain) exchange (EX_xylan8_e)
   Xylan (8 backbone units, 2 glcur side chain) <=>  (extracellular space)

154. Xylobiose exchange (EX_xylb_e)
   Xylobiose <=>  (extracellular space)

155. Zinc exchange (EX_zn2_e)
   Zinc <=>  (extracellular space)

156. Exchange of Arabinoxylan oligosaccharide (xylose,n=4. arabinose,n=1) (EX_XAXX_e)
   Arabinoxylan oligosaccharide (xylose,n=4. arabinose,n=1) <=>  (extracellular space)

157. Arabinoxylan glycoside hydrolase (xylose,n=4. arabinose,n=2) (GHAxa23xx)
   Arabinoxylan oligosaccharide (xylose,n=4. arabinose,n=2) + 2 H2O => Xylotetraose + 2 L-Arabinose  (cytosol)

158. Exchange of Cellulose (n=3 repeating units) (EX_cell3_e)
   Cellulose (n=3 repeating units) <=>  (extracellular space)

159. Arabinoxylan glycoside hydrolase (xylose,n=3. arabinose,n=1) (GHAaxx)
   Arabinoxylan oligosaccharide (xylose,n=3. arabinose,n=1) + H2O => Xylotriose + L-Arabinose  (cytosol)

160. Exchange of Arabinoxylan oligosaccharide (xylose,n=2. arabinose,n=1) (EX_AX_e)
   Arabinoxylan oligosaccharide (xylose,n=2. arabinose,n=1) <=>  (extracellular space)

161. Arabinoxylan glycoside hydrolase (xylose,n=2. arabinose,n=1) (GHAax)
   Arabinoxylan oligosaccharide (xylose,n=2. arabinose,n=1) + H2O => Xylobiose + L-Arabinose  (cytosol)

162. cellodextrin phosphorylase CdpA G4, CdpB (CEPA3)
   Cellulose (n=4 repeating units) + Phosphate => Cellulose (n=3 repeating units) + D-Glucose 1-phosphate  (cytosol)

163. cellodextrin phisphorylase CdpC (CEPA2)
   Cellulose (n=3 repeating units) + Phosphate => Cellobiose + D-Glucose 1-phosphate  (cytosol)

164. Exchange of Arabinoxylan oligosaccharide (xylose,n=3. arabinose,n=1) (EX_AXX_e)
   Arabinoxylan oligosaccharide (xylose,n=3. arabinose,n=1) <=>  (extracellular space)

165. Arabinoxylan glycoside hydrolase (xylose,n=4. arabinose,n=1) (GHAxaxx)
   Arabinoxylan oligosaccharide (xylose,n=4. arabinose,n=1) + H2O => Xylotetraose + L-Arabinose  (cytosol)

166. Exchange of Arabinoxylan oligosaccharide (xylose,n=3. arabinose,n=2) (EX_A23XX_e)
   Arabinoxylan oligosaccharide (xylose,n=3. arabinose,n=2) <=>  (extracellular space)

167. Exchange of Arabinoxylan oligosaccharide (xylose,n=4. arabinose,n=2) (EX_XA23XX_e)
   Arabinoxylan oligosaccharide (xylose,n=4. arabinose,n=2) <=>  (extracellular space)

168. Arabinoxylan glycoside hydrolase (xylose,n=3. arabinose,n=2) (GHAa23xx)
   Arabinoxylan oligosaccharide (xylose,n=3. arabinose,n=2) + 2 H2O => Xylotriose + 2 L-Arabinose  (cytosol)

169. Glutamine synthetase (GLNS_1)
   ATP + L-Glutamate + Ammonia => ADP + L-Glutamine + Phosphate  (cytosol)

170. Anthranilate synthase (NH3) (ANSN)
   Chorismate + Ammonia => Anthranilate + H2O + Pyruvate  (cytosol)

171. Aromatic amino acid aminotransferase tyrosine (aratyr3)
   Phenylpyruvate + L-Tyrosine <=> 3-(4-Hydroxyphenyl)pyruvate + L-Phenylalanine  (cytosol)

172. Ferredoxin thioredoxin reductase (FTR), EC 1.8.7.2
   2 Reduced ferredoxin + 2 H+ + Oxidized thioredoxin => 2 Oxidized ferredoxin + Reduced thioredoxin  (cytosol)
   KEGG R09502; MetaNetX MNXR99673

173. FNRR3_1
   2 Oxidized ferredoxin + Hydrogen <=> 2 Reduced ferredoxin + 2 H+  (cytosol)
   Genes: gene319

174. 2C-methyl-D-erythritol 2,4 cyclodiphosphate dehydratase (FRDX) (MECDPDH3_syn)
   2-C-methyl-D-erythritol 2,4-cyclodiphosphate + 2 Reduced ferredoxin + H+ => 2 Oxidized ferredoxin + 1-hydroxy-2-methyl-2-(E)-butenyl 4-diphosphate + H2O  (cytosol)
   Genes: gene1241

175. MNXR84838 (KGD2_1)
   CO2 + 2 Reduced ferredoxin + H+ + Succinyl-CoA <=> 2-Oxoglutarate + CoA + 2 Oxidized ferredoxin  (cytosol)

176. MRF_1
   2 Reduced ferredoxin + 3 H+ + 5,10-Methylenetetrahydrofolate => 5-Methyltetrahydrofolate + 2 Oxidized ferredoxin  (cytosol)

177. NADH:NADP+, ferredoxin oxidoreductase (FRROX)
   NADH + 2 Reduced ferredoxin + H+ + 2 NADP+ => 2 Oxidized ferredoxin + NAD+ + 2 NADPH  (cytosol)

Genes: gene259, gene1241, gene410, gene1351, gene1352, gene319